Core_model_1_0_0_alpha (Subasree514/Flux_Simulations): L-methionine biosynthesis II
Organism: an organism or community that the file does not name
3 reactions.

reaction | equation | compartment | EC | gene rule | PMID
HOMOSERKIN_RXN_p: HOMOSERKIN-RXN:Homoserine kinase | HOMO-SER + ATP -> O-PHOSPHO-L-HOMOSERINE + H+ + ADP | plastid | 2.7.1.39 | - | -
CYSPH_RXN_p: CYSPH-RXN:NIL | L-Cysteine + O-PHOSPHO-L-HOMOSERINE -> L-CYSTATHIONINE + Pi | plastid | 2.5.1.- | - | -
CYSTATHIONINE_BETA_LYASE_RXN_p: CYSTATHIONINE-BETA-LYASE-RXN:Cystathionine β-lyase | L-CYSTATHIONINE + H2O -> NH3 + HOMO-CYS + Pyruvate | plastid | 4.4.1.8 | - | -